One subsystem of Path2Models BMID000000141825, a genome-scale metabolic model of Sphingobacterium sp. (strain 21): 26 reactions and 29 genes.
The model assigns no subsystems; reactions are grouped by the KEGG pathway of their KEGG reaction, so a group may be only a fragment of its pathway. Arrows are two-way because the pipeline did not curate directions.

1. CDP-diacylglycerol:L-serine 3-phosphatidyltransferase, EC 2.7.8.8
   H(+) + CMP + 3-sn-phosphatidyl-L-serine <=> a CDP-diacylglycerol + L-serine  (intracellular)
   Genes: Sph21_4020

2. CTP:phosphatidate cytidyltransferase, EC 2.7.7.41
   H(+) + diphosphate(3-) + a CDP-diacylglycerol <=> H(+) + a 1,2-diacylglycerol-3-phosphate + CTP(3-)  (intracellular)
   Genes: Sph21_1305 or MetaCyc_GH04_1322_MONOMER

3. acyl-CoA:1-acyl-sn-glycerol-3-phosphate 2-O-acyltransferase, EC 2.3.1.51
   a 1,2-diacylglycerol-3-phosphate + CoA <=> 1-acyl-sn-glycerol 3-phosphate + acyl-CoA  (intracellular)
   Genes: Sph21_1576 or Sph21_3517

4. acyl-CoA:sn-glycerol-3-phosphate 1-O-acyltransferase, EC 2.3.1.15
   CoA + 1-acyl-sn-glycerol 3-phosphate <=> acyl-CoA + sn-glycerol 3-phosphate(2-)  (intracellular)
   Genes: Sph21_0010 or Sph21_2990 or MetaCyc_GH04_3031_MONOMER

5. Phosphatidylglycerol cholinephosphohydrolase, EC 3.1.4.3
   H2O + sn-glycerol 3-phosphate(2-) <=> H(+) + 1,2-diacyl-sn-glycerol + sn-glycerol 3-phosphate(2-)  (intracellular)
   Genes: Sph21_0662 or Sph21_1769

6. ATP:1,2-diacylglycerol 3-phosphotransferase, EC 2.7.1.107
   H(+) + a 1,2-diacylglycerol-3-phosphate + ADP <=> ATP + 1,2-diacyl-sn-glycerol  (intracellular)
   Genes: Sph21_0039 or MetaCyc_GH04_41_MONOMER or MetaCyc_GH04_570_MONOMER or MetaCyc_GH04_3368_MONOMER

7. Phosphatidylcholine cholinephosphohydrolase, EC 3.1.4.3
   H(+) + choline phosphate + 1,2-diacyl-sn-glycerol <=> a 1,2-diacyl-sn-glycero-3-phosphocholine + H2O  (intracellular)
   Genes: Sph21_0662 or Sph21_1769 or MetaCyc_GH04_676_MONOMER or MetaCyc_GH04_1790_MONOMER

8. Phosphatidylcholine 1-acylhydrolase, EC 3.1.1.32
   H(+) + 2-acylglycerophosphocholine + fatty acid anion <=> H(+) + a 1,2-diacyl-sn-glycero-3-phosphocholine + H2O  (intracellular)
   Genes: Sph21_4465 or MetaCyc_GH04_4520_MONOMER

9. Phosphatidylcholine 2-acylhydrolase, EC 3.1.1.4
   H(+) + fatty acid anion + 1-acylglycerophosphocholine <=> H(+) + a 1,2-diacyl-sn-glycero-3-phosphocholine + H2O  (intracellular)
   Genes: Sph21_4465

10. Phosphatidylcholine phosphatidohydrolase, EC 3.1.4.4
   H(+) + a 1,2-diacylglycerol-3-phosphate + choline <=> a 1,2-diacyl-sn-glycero-3-phosphocholine + H2O  (intracellular)

11. Phosphatidylethanolamine ethanolaminephosphohydrolase, EC 3.1.4.3
   H2O + sn-glycero-3-phosphoethanolamine zwitterion <=> phosphoethanolamine + 1,2-diacyl-sn-glycerol  (intracellular)
   Genes: Sph21_0662 or Sph21_1769

12. 1,2-diacyl-sn-glycerol 3-phosphate phosphohydrolase, EC 3.1.3.4, 3.1.3.81
   1,2-diacyl-sn-glycerol + phosphate <=> a 1,2-diacylglycerol-3-phosphate + H2O  (intracellular)
   Genes: Sph21_0039

13. CTP:1,2-diacyl-sn-glycerol 3-phosphotransferase, EC 2.7.1.174
   H(+) + a 1,2-diacylglycerol-3-phosphate + CDP <=> 1,2-diacyl-sn-glycerol + CTP(3-)  (intracellular)
   Genes: Sph21_0039

14. sn-Glycero-3-phosphoethanolamine glycerophosphohydrolase, EC 3.1.4.2, 3.1.4.46
   H2O + sn-glycero-3-phosphoethanolamine zwitterion <=> H(+) + ethanolamine + sn-glycerol 3-phosphate(2-)  (intracellular)
   Genes: Sph21_0438 or Sph21_1706 or Sph21_2903

15. L-1-phosphatidylethanolamine:L-serine phosphatidyltransferase, EC 2.7.8.29
   ethanolamine + 3-sn-phosphatidyl-L-serine <=> sn-glycero-3-phosphoethanolamine zwitterion + L-serine  (intracellular)
   Genes: Sph21_1368

16. Phosphatidylethanolamine 2-acylhydrolase, EC 3.1.1.4
   H2O + sn-glycero-3-phosphoethanolamine zwitterion <=> H(+) + fatty acid anion + 1-acyl-sn-glycero-3-phosphoethanolamine  (intracellular)
   Genes: Sph21_4465

17. Phosphatidylserine 1-acylhydrolase, EC 3.1.1.32
   H2O + 3-sn-phosphatidyl-L-serine <=> 2-acyl-sn-glycero-3-phosphoserine + fatty acid anion  (intracellular)
   Genes: Sph21_4465

18. Phosphatidylethanolamine 1-acylhydrolase, EC 3.1.1.32
   H2O + sn-glycero-3-phosphoethanolamine zwitterion <=> H(+) + fatty acid anion + 2-acyl-sn-glycero-3-phosphoethanolamine  (intracellular)
   Genes: Sph21_4465 or MetaCyc_GH04_4520_MONOMER

19. Phsophatidyl-L-serine carboxy-lyase, EC 4.1.1.65
   H(+) + 3-sn-phosphatidyl-L-serine <=> CO(2) + sn-glycero-3-phosphoethanolamine zwitterion  (intracellular)
   Genes: Sph21_1368 or MetaCyc_GH04_1385_MONOMER

20. sn-Glycerol-3-phosphate:NAD+ 2-oxidoreductase, EC 1.1.1.261, 1.1.1.8, 1.1.1.94
   H(+) + NADH(2-) + glycerone phosphate <=> sn-glycerol 3-phosphate(2-) + NAD(+)  (intracellular)
   Genes: Sph21_3880

21. sn-Glycerol-3-phosphate:NADP+ 2-oxidoreductase, EC 1.1.1.261, 1.1.1.94
   H(+) + NADPH + glycerone phosphate <=> NADP(+) + sn-glycerol 3-phosphate(2-)  (intracellular)
   Genes: Sph21_3880 or MetaCyc_GH04_2634_MONOMER or MetaCyc_GH04_3934_MONOMER

22. sn-Glycerol-3-phosphate:(acceptor) 2-oxidoreductase, EC 1.1.5.3, 1.1.99.5
   H(+) + sn-glycerol 3-phosphate(2-) + FAD <=> H(+) + FADH2 + glycerone phosphate  (intracellular)
   Genes: Sph21_2909

23. sn-Glycero-3-phosphocholine glycerophosphohydrolase, EC 3.1.4.2, 3.1.4.46
   H2O + L-alpha-glycerophosphocholine <=> H(+) + sn-glycerol 3-phosphate(2-) + choline  (intracellular)
   Genes: Sph21_0438 or Sph21_1706 or Sph21_2903

24. CDP-diacylglycerol:sn-glycerol-3-phosphate 3-phosphatidyltransferase, EC 2.7.8.5
   H(+) + CMP + 3-(3-sn-phosphatidyl)-sn-glycerol 1-phosphate <=> a CDP-diacylglycerol + sn-glycerol 3-phosphate(2-)  (intracellular)
   Genes: Sph21_2155

25. CDP-diacylglycerol:phosphatidylglycerol 3-phosphatidyltransferase, EC 2.7.8.-, 2.7.8.5
   H(+) + CMP + a cardiolipin <=> a CDP-diacylglycerol + sn-glycerol 3-phosphate(2-)  (intracellular)
   Genes: Sph21_4029

26. R07390, EC 2.7.8.-
   alditol + a cardiolipin <=> 2 sn-glycerol 3-phosphate(2-)  (intracellular)
   Genes: Sph21_4029

Genes: Sph21_4020, Sph21_1576, Sph21_3517, Sph21_0010, Sph21_2990, MetaCyc_GH04_3031_MONOMER, Sph21_0039, MetaCyc_GH04_41_MONOMER, MetaCyc_GH04_570_MONOMER, MetaCyc_GH04_3368_MONOMER, Sph21_0662, Sph21_1769, MetaCyc_GH04_676_MONOMER, MetaCyc_GH04_1790_MONOMER, Sph21_4465, MetaCyc_GH04_4520_MONOMER, Sph21_0438, Sph21_1706, Sph21_2903, Sph21_3880, MetaCyc_GH04_2634_MONOMER, MetaCyc_GH04_3934_MONOMER, Sph21_2909, Sph21_1305, MetaCyc_GH04_1322_MONOMER, Sph21_1368, MetaCyc_GH04_1385_MONOMER, Sph21_2155, Sph21_4029

Subsystem: Glycerophospholipid metabolism